Bacteroides_fragilis (ChildrenGutMicrobialGEMs): Reactions with no subsystem (part 1 of 2)
Organism: Bacteroides fragilis
407 reactions.

reaction | equation | compartment | EC | gene rule | PMID
aminopeptidase | H+ + H2O + met-L-ala-L <-> L-Methionine + L-Alanine | cyrosol | - | - | -
aminopeptidase | H2O + ala-L-Thr-L <-> L-Threonine + L-Alanine | cyrosol | - | - | -
aminopeptidase | H2O + ala-L-glu-L <-> L-Alanine + L-Glutamate | cyrosol | - | - | -
aminopeptidase | H2O + gly-glu-L <-> Glycine + L-Glutamate | cyrosol | - | - | -
Hydrogenobyrinate  <=> Hydrogenobyrinate a,c diamide | 2 ATP + H2O + 2 L-Glutamine + Hydrogenobyrinate <-> PPi + 2 ADP + 2 L-Glutamate + Hydrogenobyrinate diamide | cyrosol | - | - | -
4-Hydroxy-L-glutamate:2-oxoglutarate aminotransferase | 2-Oxoglutarate + 4-Hydroxy-L-glutamate <-> L-Glutamate + 4-Hydroxy-2-oxoglutarate | cyrosol | 2.6.1.1 | - | -
10-Formyltetrahydrofolate:L-glutamate ligase (ADP-forming) | ATP + L-Glutamate + 10-Formyltetrahydrofolate -> H+ + ADP + Phosphate + 10-Formyl-THF-L-glutamate | cyrosol | 6.3.2.12 | - | -
GramNegativeBiomass auto biomass | 0.211073 L-Threonine + 0.50987 Glycine + 40.1102 ATP + 0.00309647 CoA + 0.246697 L-Arginine + 0.0181755 TTP + 0.127801 L-Methionine + 35.5403 H2O + 0.427934 L-Alanine + 0.00309647 ACP + 0.00309647 NADP + 0.00309647 Pyridoxal phosphate + 0.00309647 Mg + 0.00309647 Menaquinone 8 + 0.135407 GTP + 0.00309647 NAD + 0.00309647 Riboflavin + 0.200831 L-Aspartate + 0.285438 L-Lysine + 0.219088 L-Glutamate + 0.00309647 Spermidine + 0.179456 L-Serine + 0.0841036 CTP + 0.184355 L-Proline + 0.00309647 K+ + 0.00309647 Zn2+ + 0.0250106 Bactoprenyl diphosphate + 0.0250106 Peptidoglycan polymer (n subunits) + 0.0761465 L-Cysteine + 0.00309647 Ubiquinone-8 + 0.219088 L-Glutamine + 0.0181755 dATP + 0.00309647 GSH + 0.375389 L-Leucine + 0.120677 L-Tyrosine + 0.00309647 Sulfate + 0.00309647 Tetrahydrofolate + 0.00309647 S-Adenosyl-L-methionine + Protein biosynthesis + 0.00309647 5-Methyltetrahydrofolate + 0.0908319 UTP + 0.00309647 10-Formyltetrahydrofolate + DNA replication + 0.00309647 Co2+ + 0.00309647 FAD + 0.200831 L-Asparagine + 0.010648 Isoheptadecanoylcardiolipin (B. subtilis) + 0.010648 Diisoheptadecanoylphosphatidylglycerol + 0.010648 Dianteisoheptadecanoylphosphatidylglycerol + 0.010648 Anteisoheptadecanoylcardiolipin (B. subtilis) + 0.0472019 L-Tryptophan + 0.013868 dCTP + 0.00309647 TPP + RNA transcription + 0.241799 L-Isoleucine + 0.154519 L-Phenylalanine + 0.010648 Dianteisoheptadecanoylphosphatidylethanolamine + 0.00309647 2-Demethylmenaquinone 8 + 0.013868 dGTP + 0.0792636 L-Histidine + 0.00309647 Fe2+ + 0.00309647 fe3 + 0.00309647 Cl- + 0.00309647 Mn2+ + 0.010648 Diisoheptadecanoylphosphatidylethanolamine + 0.010648 phosphatidylethanolamine dioctadecanoyl + 0.352233 L-Valine + 0.00309647 Cu2+ + 0.010648 Stearoylcardiolipin (B. subtilis) + 0.010648 Phosphatidylglycerol dioctadecanoyl + 0.00309647 Putrescine + 0.0250106 core oligosaccharide lipid A + 0.00309647 Siroheme + 0.00309647 Ca2+ + 0.00309647 Calomide + 0.00309647 Heme -> 0.484605 PPi + 40 H+ + 40 ADP + 39.9969 Phosphate + 0.0250106 Peptidoglycan polymer (n-1 subunits) + 0.00309647 Dimethylbenzimidazole + 0.00309647 Cobinamide + 0.00309647 apo-ACP + Biomass | cyrosol | - | - | -
Peptidoglycan subunit synthesis | Peptidoglycan polymer (n-1 subunits) + Undecaprenyl-diphospho-N-acetylmuramoyl--N-acetylglucosamine-L-ala-D-glu-meso-2-6-diaminopimeloyl-D-ala-D-ala <-> Bactoprenyl diphosphate + Peptidoglycan polymer (n subunits) | cyrosol | - | - | -
aminopeptidase | H2O + gly-asp-L <-> Glycine + L-Aspartate | cyrosol | 3.4.13.18 | - | -
Gly-Cys aminopeptidase | H2O + Gly-Cys <-> Glycine + L-Cysteine | cyrosol | 3.4.11.2 | - | -
aminopeptidase | H2O + gly-asn-L <-> Glycine + L-Asparagine | cyrosol | - | - | -
Gly-Leu aminopeptidase | H2O + Gly-Leu <-> Glycine + L-Leucine | cyrosol | 3.4.11.2 | - | -
aminopeptidase | H2O + L-alanylglycine <-> Glycine + L-Alanine | cyrosol | 3.4.13.18 | - | -
aminopeptidase | H2O + Gly-Gln <-> Glycine + L-Glutamine | cyrosol | 3.4.13.18 | - | -
Gly-Phe aminopeptidase | H2O + Gly-Phe <-> Glycine + L-Phenylalanine | cyrosol | 3.4.11.2 | - | -
Gly-Try aminopeptidase | H2O + Gly-Tyr <-> Glycine + L-Tyrosine | cyrosol | 3.4.11.2 | - | -
aminopeptidase | H2O + Gly-Met <-> Glycine + L-Methionine | cyrosol | 3.4.13.18 | - | -
thiazole phosphate synthesis | ATP + 1-deoxy-D-xylulose5-phosphate + L-Cysteine + L-Tyrosine -> PPi + CO2 + H2O + L-Alanine + 4-Hydroxy-benzylalcohol + AMP + 4-Methyl-5--2-phosphoethyl-thiazole | cyrosol | - | - | -
aminopeptidase | H2O + ala-L-asp-L <-> L-Alanine + L-Aspartate | cyrosol | 3.4.13.18 | - | -
aminopeptidase | H2O + Ala-His <-> L-Alanine + L-Histidine | cyrosol | 3.4.13.18 | - | -
aminopeptidase | H2O + Ala-Gln <-> L-Alanine + L-Glutamine | cyrosol | 3.4.13.18 | - | -
rxn05144 | Glyceraldehyde3-phosphate + L-Glutamine + D-Ribulose5-phosphate -> 2 H+ + 3 H2O + Pyridoxal phosphate + Phosphate + L-Glutamate | cyrosol | - | unknown gene | -
4-hydroxy-benzyl-alcohol dehydrogenase | NAD + 4-Hydroxy-benzylalcohol -> H+ + NADH + p-Hydroxybenzaldehyde | cyrosol | - | unknown gene | -
isopentadecanoyl-lipoteichoic acid synthesis (n=24), linked, glucose substituted | Isopentadecanoyllipoteichoic acid (n=24), linked, unsubstituted + 24 UDP-glucose <-> Isopentadecanoyllipoteichoic acid (n=24), linked, glucose substituted + 24 UDP | cyrosol | 2.4.1.52 | - | -
10-methyl-trans-undec-2-enoyl-ACP:NAD+ oxidoreductase (A-specific) | H+ + NADH + 10-methyl-trans-undec-2-enoyl-ACP -> NAD + 10-methyl-undecanoyl-ACP | cyrosol | 1.3.1.0 | - | -
10-methyl-undecanoyl-ACP:malonyl-[acyl-carrier-protein] C-acyltransferase (decarboxylating) | H+ + 10-methyl-undecanoyl-ACP + Malonyl-acyl-carrierprotein- -> CO2 + ACP + 12-methyl-3-oxo-tridecanoyl-ACP | cyrosol | 2.3.1.0 | - | -
2-methylpropionyl-CoA:[acyl-carrier-protein] transferase | ACP + Isobutyryl-CoA <-> CoA + isobutyryl-ACP | cyrosol | 2.3.1.0 | - | -
2-methylpropionyl-ACP:malonyl-[acyl-carrier-protein] C-acyltransferase (decarboxylating) | H+ + isobutyryl-ACP + Malonyl-acyl-carrierprotein- -> CO2 + ACP + 4-methyl-3-oxo-pentanoyl-ACP | cyrosol | 2.3.1.0 | - | -
hexadecanoyl-ACP:[acyl-carrier-protein] transferase | CoA + hexadecanoyl-acp <-> ACP + Palmitoyl-CoA | cyrosol | 2.3.1.2 | - | -
palmitoyl-1-acylglycerol-3-phosphate O-acyltransferase | Palmitoyl-CoA + 1-hexadecanoyl-sn-glycerol 3-phosphate -> CoA + 1,2-dihexadecanoyl-sn-glycerol 3-phosphate | cyrosol | 2.3.1.51 | - | -
diacylglycerol kinase (n-C16:0) | ATP + 1,2-Diacyl-sn-glycerol dihexadecanoyl <-> ADP + 1,2-dihexadecanoyl-sn-glycerol 3-phosphate | cyrosol | 2.7.1.107 | - | -
CDP-diacylglycerol synthetase (n-C16:0) | 1,2-dihexadecanoyl-sn-glycerol 3-phosphate + CTP <-> PPi + CDP-1,2-dihexadecanoylglycerol | cyrosol | 2.7.7.41 | - | -
Phosphatidylserine syntase (n-C16:0) | L-Serine + CDP-1,2-dihexadecanoylglycerol -> H+ + CMP + phosphatidylserine dihexadecanoyl | cyrosol | 2.7.8.8 | - | -
Phosphatidylserine decarboxylase (n-C16:0) | 2 H+ + phosphatidylserine dihexadecanoyl <-> CO2 + phosphatidylethanolamine dihexadecanoyl | cyrosol | 4.1.1.65 | - | -
13-methyl-tetra-decanoyl-ACP:[acyl-carrier-protein] transferase | CoA + 13-methyl-tetra-decanoyl-ACP <-> ACP + fa3coa | cyrosol | 2.3.1.0 | - | -
isopentadecanoyl-1-acylglycerol-3-phosphate O-acyltransferase | fa3coa + 1-isopentadecanoyl-sn-glycerol 3-phosphate -> CoA + 1,2-diisopentadecanoyl-sn-glycerol 3-phosphate | cyrosol | 2.3.1.51 | - | -
isopentadecanoyl-Diacylglycerol kinase | ATP + 1,2-Diisopentadecanoyl-sn-glycerol <-> ADP + 1,2-diisopentadecanoyl-sn-glycerol 3-phosphate | cyrosol | 2.7.1.107 | - | -
isopentadecanoyl-phosphatidate cytidylyltransferase | CTP + 1,2-diisopentadecanoyl-sn-glycerol 3-phosphate <-> PPi + CDP-1,2-diisopentadecanoylglycerol | cyrosol | 2.7.7.41 | - | -
isopentadecanoyl-CDPdiacylglycerol-serine O-phosphatidyltransferase | L-Serine + CDP-1,2-diisopentadecanoylglycerol -> H+ + CMP + Diisopentadecanoylphosphatidylserine | cyrosol | 2.7.8.8 | - | -
isopentadecanoyl-phosphatidylserine decarboxylase | 2 H+ + Diisopentadecanoylphosphatidylserine <-> CO2 + Diisopentadecanoylphosphatidylethanolamine | cyrosol | 4.1.1.65 | - | -
14-methyl-hexa-decanoyl-ACP:[acyl-carrier-protein] transferase | CoA + 14-methyl-hexa-decanoyl-ACP <-> fa12coa + ACP | cyrosol | 2.3.1.0 | - | -
anteisoheptadecanoyl-1-acylglycerol-3-phosphate O-acyltransferase | 1-anteisoheptadecanoyl-sn-glycerol 3-phosphate + fa12coa -> 1,2-dianteisoheptadecanoyl-sn-glycerol 3-phosphate + CoA | cyrosol | 2.3.1.51 | - | -
anteisoheptadecanoyl-phosphatidate cytidylyltransferase | 1,2-dianteisoheptadecanoyl-sn-glycerol 3-phosphate + CTP <-> PPi + CDP-1,2-dianteisoheptadecanoylglycerol | cyrosol | 2.7.7.41 | - | -
anteisoheptadecanoyl-CDPdiacylglycerol-serine O-phosphatidyltransferase | L-Serine + CDP-1,2-dianteisoheptadecanoylglycerol -> H+ + CMP + Dianteisoheptadecanoylphosphatidylserine | cyrosol | 2.7.8.8 | - | -
anteisoheptadecanoyl-phosphatidylserine decarboxylase | 2 H+ + Dianteisoheptadecanoylphosphatidylserine <-> CO2 + Dianteisoheptadecanoylphosphatidylethanolamine | cyrosol | 4.1.1.65 | - | -
anteisoheptadecanoyl-CDPdiacylglycerol:sn-glycerol-3-phosphate 3-phosphatidyltransferase | Glycerol-3-phosphate + CDP-1,2-dianteisoheptadecanoylglycerol -> CMP + Dianteisoheptadecanoylphosphatidylglycerophosphate | cyrosol | 2.7.8.5 | unknown gene | -
anteisoheptadecanoyl-Phosphatidylglycerophosphate phosphohydrolase | H2O + Dianteisoheptadecanoylphosphatidylglycerophosphate -> H+ + Phosphate + Dianteisoheptadecanoylphosphatidylglycerol | cyrosol | 3.1.3.27 | unknown gene | -
anteisoheptadecanoyl-cardiolipin synthase | 2 Dianteisoheptadecanoylphosphatidylglycerol <-> Glycerol + Anteisoheptadecanoylcardiolipin (B. subtilis) | cyrosol | - | - | -
isopentadecanoyl-cardiolipin synthase | 2 Diisopentadecanoylphosphatidylglycerol <-> Isopentadecanoylcardiolipin (B. subtilis) + Glycerol | cyrosol | - | - | -
palmitoyl-cardiolipin synthase | 2 Phosphatidylglycerol dihexadecanoyl <-> Glycerol + Palmitoylcardiolipin (B. subtilis) | cyrosol | - | - | -
isoheptadecanoyl-cardiolipin synthase | 2 Diisoheptadecanoylphosphatidylglycerol <-> Glycerol + Isoheptadecanoylcardiolipin (B. subtilis) | cyrosol | - | - | -
Glycerophosphodiester phosphodiesterase (Glycerophosphoglycerol) | H2O + Glycerophosphoglycerol <-> Glycerol + Glycerol-3-phosphate | cyrosol | 3.1.4.46 | - | -
anteisoheptadecanoyl-glycerol-3-phosphate O-acyltransferase | fa12coa + Glycerol-3-phosphate -> 1-anteisoheptadecanoyl-sn-glycerol 3-phosphate + CoA | cyrosol | 2.3.1.15 | unknown gene | -
Lysophospholipase L1 (2-acylglycerophosphotidate, n-C18:0) (periplasm) | H+ + Glycerol-3-phosphate + ocdca -> H2O + 1-octadecanoyl-sn-glycerol 3-phosphate | cyrosol | 3.1.1.5 | unknown gene | -
1-octadecanoyl-sn-glycerol 3-phosphate O-acyltransferase (n-C18:0) | Octadecanoyl-ACP + 1-octadecanoyl-sn-glycerol 3-phosphate -> ACP + 1,2-dioctadecanoyl-sn-glycerol 3-phosphate | cyrosol | 2.3.1.51 | - | -
stearyl-ACP:[acyl-carrier-protein] transferase | CoA + Octodecanoyl-ACP <-> ACP + strcoa | cyrosol | 2.3.1.3 | - | -
stearoyl-1-acylglycerol-3-phosphate O-acyltransferase | strcoa + 1-octadecanoyl-sn-glycerol 3-phosphate -> CoA + 1,2-dioctadecanoyl-sn-glycerol 3-phosphate | cyrosol | 2.3.1.51 | - | -
CDP-diacylglycerol synthetase (n-C18:0) | CTP + 1,2-dioctadecanoyl-sn-glycerol 3-phosphate <-> PPi + CDP-1,2-dioctadecanoylglycerol | cyrosol | 2.7.7.41 | - | -
Phosphatidylserine syntase (n-C18:0) | L-Serine + CDP-1,2-dioctadecanoylglycerol -> H+ + CMP + phosphatidylserine dioctadecanoyl | cyrosol | 2.7.8.8 | - | -
Phosphatidylserine decarboxylase (n-C18:0) | 2 H+ + phosphatidylserine dioctadecanoyl <-> CO2 + phosphatidylethanolamine dioctadecanoyl | cyrosol | 4.1.1.65 | - | -
diacylglycerol kinase (n-C18:0) | ATP + 1,2-Diacyl-sn-glycerol dioctadecanoyl <-> ADP + 1,2-dioctadecanoyl-sn-glycerol 3-phosphate | cyrosol | 2.7.1.107 | - | -
3-methylbutanoyl-CoA:[acyl-carrier-protein] transferase | ACP + Isovaleryl-CoA <-> CoA + isovaleryl-ACP | cyrosol | 2.3.1.0 | - | -
3-methylbutanoyl-ACP:malonyl-[acyl-carrier-protein] C-acyltransferase (decarboxylating) | H+ + Malonyl-acyl-carrierprotein- + isovaleryl-ACP -> CO2 + ACP + 5-methyl-3-oxo-hexanoyl-ACP | cyrosol | 2.3.1.0 | - | -
14-methyl-pentadecanoyl-ACP:[acyl-carrier-protein] transferase | CoA + 14-methyl-pentadecanoyl-ACP <-> ACP + fa6coa | cyrosol | 2.3.1.0 | - | -
isohexadecanoyl-1-acylglycerol-3-phosphate O-acyltransferase | 1-isohexadecanoyl-sn-glycerol 3-phosphate + fa6coa -> CoA + 1,2-diisohexadecanoyl-sn-glycerol 3-phosphate | cyrosol | 2.3.1.51 | - | -
isohexadecanoyl-phosphatidate cytidylyltransferase | 1,2-diisohexadecanoyl-sn-glycerol 3-phosphate + CTP <-> PPi + CDP-1,2-diisohexadecanoylglycerol | cyrosol | 2.7.7.41 | - | -
isohexadecanoyl-CDPdiacylglycerol-serine O-phosphatidyltransferase | L-Serine + CDP-1,2-diisohexadecanoylglycerol -> H+ + CMP + Diisohexadecanoylphosphatidylserine | cyrosol | 2.7.8.8 | - | -
isohexadecanoyl-phosphatidylserine decarboxylase | 2 H+ + Diisohexadecanoylphosphatidylserine <-> CO2 + Diisohexadecanoylphosphatidylethanolamine | cyrosol | 4.1.1.65 | - | -
isohexadecanoyl-Diacylglycerol kinase | ATP + 1,2-Diisohexadecanoyl-sn-glycerol <-> ADP + 1,2-diisohexadecanoyl-sn-glycerol 3-phosphate | cyrosol | 2.7.1.107 | - | -
12-methyl-tridecanoyl-ACP:[acyl-carrier-protein] transferase | CoA + 12-methyl-tridecanoyl-ACP <-> ACP + fa1coa | cyrosol | 2.3.1.0 | - | -
isotetradecanoyl-1-acylglycerol-3-phosphate O-acyltransferase | fa1coa + 1-isotetradecanoyl-sn-glycerol 3-phosphate -> CoA + 1,2-diisotetradecanoyl-sn-glycerol 3-phosphate | cyrosol | 2.3.1.51 | - | -
isotetradecanoyl-Diacylglycerol kinase | ATP + 1,2-Diisotetradecanoyl-sn-glycerol <-> ADP + 1,2-diisotetradecanoyl-sn-glycerol 3-phosphate | cyrosol | 2.7.1.107 | - | -
isotetradecanoyl-phosphatidate cytidylyltransferase | CTP + 1,2-diisotetradecanoyl-sn-glycerol 3-phosphate <-> PPi + CDP-1,2-diisotetradecanoylglycerol | cyrosol | 2.7.7.41 | - | -
isotetradecanoyl-CDPdiacylglycerol-serine O-phosphatidyltransferase | L-Serine + CDP-1,2-diisotetradecanoylglycerol -> H+ + CMP + Diisotetradecanoylphosphatidylserine | cyrosol | 2.7.8.8 | - | -
isotetradecanoyl-phosphatidylserine decarboxylase | 2 H+ + Diisotetradecanoylphosphatidylserine <-> CO2 + Diisotetradecanoylphosphatidylethanolamine | cyrosol | 4.1.1.65 | - | -
12-methyl-tetra-decanoyl-ACP:[acyl-carrier-protein] transferase | CoA + 12-methyl-tetra-decanoyl-ACP <-> ACP + fa4coa | cyrosol | 2.3.1.0 | - | -
anteisopentadecanoyl-1-acylglycerol-3-phosphate O-acyltransferase | fa4coa + 1-anteisopentadecanoyl-sn-glycerol 3-phosphate -> CoA + 1,2-dianteisopentadecanoyl-sn-glycerol 3-phosphate | cyrosol | 2.3.1.51 | - | -
anteisopentadecanoyl-Diacylglycerol kinase | ATP + 1,2-Dianteisopentadecanoyl-sn-glycerol <-> ADP + 1,2-dianteisopentadecanoyl-sn-glycerol 3-phosphate | cyrosol | 2.7.1.107 | - | -
anteisopentadecanoyl-phosphatidate cytidylyltransferase | CTP + 1,2-dianteisopentadecanoyl-sn-glycerol 3-phosphate <-> PPi + CDP-1,2-dianteisopentadecanoylglycerol | cyrosol | 2.7.7.41 | - | -
anteisopentadecanoyl-CDPdiacylglycerol-serine O-phosphatidyltransferase | L-Serine + CDP-1,2-dianteisopentadecanoylglycerol -> H+ + CMP + Dianteisopentadecanoylphosphatidylserine | cyrosol | 2.7.8.8 | - | -
anteisopentadecanoyl-phosphatidylserine decarboxylase | 2 H+ + Dianteisopentadecanoylphosphatidylserine <-> CO2 + Dianteisopentadecanoylphosphatidylethanolamine | cyrosol | 4.1.1.65 | - | -
2-methylbutanoyl-CoA:[acyl-carrier-protein] transferase | ACP + 2-Methylbutyryl-CoA <-> CoA + 2-methylbutyryl-ACP | cyrosol | 2.3.1.0 | - | -
4-methyl-3-oxo-hexanoyl-ACP:malonyl-[acyl-carrier-protein] C-acyltransferase (decarboxylating) | H+ + Malonyl-acyl-carrierprotein- + 2-methylbutyryl-ACP -> CO2 + ACP + 4-methyl-3-oxo-hexanoyl-ACP | cyrosol | 2.3.1.0 | - | -
tetradecanoyl-ACP:[acyl-carrier-protein] transferase | CoA + Myristoyl-ACP <-> ACP + Myristoyl-CoA | cyrosol | 2.3.1.1 | - | -
myristoyl-1-acylglycerol-3-phosphate O-acyltransferase | 1-tetradecanoyl-sn-glycerol 3-phosphate + Myristoyl-CoA -> CoA + 1,2-ditetradecanoyl-sn-glycerol 3-phosphate | cyrosol | 2.3.1.51 | - | -
diacylglycerol kinase (n-C14:0) | ATP + 1,2-Diacyl-sn-glycerol ditetradecanoyl <-> ADP + 1,2-ditetradecanoyl-sn-glycerol 3-phosphate | cyrosol | 2.7.1.107 | - | -
CDP-diacylglycerol synthetase (n-C14:0) | CTP + 1,2-ditetradecanoyl-sn-glycerol 3-phosphate <-> PPi + CDP-1,2-ditetradecanoylglycerol | cyrosol | 2.7.7.41 | - | -
Phosphatidylserine syntase (n-C14:0) | L-Serine + CDP-1,2-ditetradecanoylglycerol -> H+ + CMP + phosphatidylserine ditetradecanoyl | cyrosol | 2.7.8.8 | - | -
Phosphatidylserine decarboxylase (n-C14:0) | 2 H+ + phosphatidylserine ditetradecanoyl <-> CO2 + phosphatidylethanolamine ditetradecanoyl | cyrosol | 4.1.1.65 | - | -
15-methyl-hexa-decanoyl-ACP:[acyl-carrier-protein] transferase | CoA + 15-methyl-hexa-decanoyl-ACP <-> ACP + fa11coa | cyrosol | 2.3.1.0 | - | -
isoheptadecanoyl-1-acylglycerol-3-phosphate O-acyltransferase | fa11coa + 1-isoheptadecanoyl-sn-glycerol 3-phosphate -> CoA + 1,2-diisoheptadecanoyl-sn-glycerol 3-phosphate | cyrosol | 2.3.1.51 | - | -
isoheptadecanoyl-Diacylglycerol kinase | ATP + 1,2-Diisoheptadecanoyl-sn-glycerol <-> ADP + 1,2-diisoheptadecanoyl-sn-glycerol 3-phosphate | cyrosol | 2.7.1.107 | - | -
isoheptadecanoyl-phosphatidate cytidylyltransferase | CTP + 1,2-diisoheptadecanoyl-sn-glycerol 3-phosphate <-> PPi + CDP-1,2-diisoheptadecanoylglycerol | cyrosol | 2.7.7.41 | - | -
isoheptadecanoyl-CDPdiacylglycerol-serine O-phosphatidyltransferase | L-Serine + CDP-1,2-diisoheptadecanoylglycerol -> H+ + CMP + Diisoheptadecanoylphosphatidylserine | cyrosol | 2.7.8.8 | - | -
isoheptadecanoyl-phosphatidylserine decarboxylase | 2 H+ + Diisoheptadecanoylphosphatidylserine <-> CO2 + Diisoheptadecanoylphosphatidylethanolamine | cyrosol | 4.1.1.65 | - | -
isoheptadecanoyl-CDPdiacylglycerol:sn-glycerol-3-phosphate 3-phosphatidyltransferase | Glycerol-3-phosphate + CDP-1,2-diisoheptadecanoylglycerol -> CMP + Diisoheptadecanoylphosphatidylglycerophosphate | cyrosol | 2.7.8.5 | unknown gene | -
isoheptadecanoyl-Phosphatidylglycerophosphate phosphohydrolase | H2O + Diisoheptadecanoylphosphatidylglycerophosphate -> H+ + Phosphate + Diisoheptadecanoylphosphatidylglycerol | cyrosol | 3.1.3.27 | unknown gene | -
isoheptadecanoyl-glycerol-3-phosphate O-acyltransferase | Glycerol-3-phosphate + fa11coa -> CoA + 1-isoheptadecanoyl-sn-glycerol 3-phosphate | cyrosol | 2.3.1.15 | unknown gene | -
acyl-[acyl-carrier-protein] synthetase  (n-C12:0) | H+ + ATP + ACP + ddca -> PPi + AMP + Dodecanoyl-ACP | cyrosol | 6.2.1.20 | unknown gene | -
1-tetradecanoyl-sn-glycerol 3-phosphate O-acyltransferase (n-C12:0) | Dodecanoyl-ACP + 1-dodecanoyl-sn-glycerol 3-phosphate -> ACP + 1,2-didodecanoyl-sn-glycerol 3-phosphate | cyrosol | 2.3.1.51 | - | -
diacylglycerol kinase (n-C12:0) | ATP + 1,2-Diacyl-sn-glycerol didodecanoyl <-> ADP + 1,2-didodecanoyl-sn-glycerol 3-phosphate | cyrosol | 2.7.1.107 | - | -
CDP-diacylglycerol synthetase (n-C12:0) | CTP + 1,2-didodecanoyl-sn-glycerol 3-phosphate <-> PPi + CDP-1,2-didodecanoylglycerol | cyrosol | 2.7.7.41 | - | -
Phosphatidylserine syntase (n-C12:0) | L-Serine + CDP-1,2-didodecanoylglycerol -> H+ + CMP + phosphatidylserine didodecanoyl | cyrosol | 2.7.8.8 | - | -
Phosphatidylserine decarboxylase (n-C12:0) | 2 H+ + phosphatidylserine didodecanoyl <-> CO2 + phosphatidylethanolamine didodecanoyl | cyrosol | 4.1.1.65 | - | -
4-methyl-3-oxo-hexanoyl-ACP:NADP+ oxidoreductase | H+ + NADPH + 4-methyl-3-oxo-hexanoyl-ACP <-> NADP + 4-methyl-3-hydroxy-hexanoyl-ACP | cyrosol | 1.1.1.0 | - | -
4-methyl-3-hydroxy-hexanoyl-ACP hydro-lyase | 4-methyl-3-hydroxy-hexanoyl-ACP -> H2O + 4-methyl-trans-hex-2-enoyl-ACP | cyrosol | 4.2.1.0 | unknown gene | -
4-methyl-trans-hex-2-enoyl-ACP:NAD+ oxidoreductase (A-specific) | H+ + NADH + 4-methyl-trans-hex-2-enoyl-ACP -> NAD + 4-methyl-hexanoyl-ACP | cyrosol | 1.3.1.0 | - | -
4-methyl-hexanoyl-ACP:malonyl-[acyl-carrier-protein] C-acyltransferase (decarboxylating) | H+ + Malonyl-acyl-carrierprotein- + 4-methyl-hexanoyl-ACP -> CO2 + ACP + 6-methyl-3-oxo-octanoyl-ACP | cyrosol | 2.3.1.0 | - | -
6-methyl-3-oxo-octanoyl-ACP:NADP+ oxidoreductase | H+ + NADPH + 6-methyl-3-oxo-octanoyl-ACP <-> NADP + 6-methyl-3-hydroxy-octanoyl-ACP | cyrosol | 1.1.1.0 | - | -
6-methyl-3-hydroxy-octanoyl-ACP hydro-lyase | 6-methyl-3-hydroxy-octanoyl-ACP -> H2O + 6-methyl-trans-oct-2-enoyl-ACP | cyrosol | 4.2.1.0 | unknown gene | -
6-methyl-trans-oct-2-enoyl-ACP:NAD+ oxidoreductase (A-specific) | H+ + NADH + 6-methyl-trans-oct-2-enoyl-ACP -> NAD + 6-methyl-octanoyl-ACP | cyrosol | 1.3.1.0 | - | -
6-methyl-octanoyl-ACP:malonyl-[acyl-carrier-protein] C-acyltransferase (decarboxylating) | H+ + Malonyl-acyl-carrierprotein- + 6-methyl-octanoyl-ACP -> CO2 + ACP + 8-methyl-3-oxo-decanoyl-ACP | cyrosol | 2.3.1.0 | - | -
8-methyl-3-oxo-decanoyl-ACP:NADP+ oxidoreductase | H+ + NADPH + 8-methyl-3-oxo-decanoyl-ACP <-> NADP + 8-methyl-3-hydroxy-decanoyl-ACP | cyrosol | 1.1.1.0 | - | -
8-methyl-3-hydroxy-decanoyl-ACP hydro-lyase | 8-methyl-3-hydroxy-decanoyl-ACP -> H2O + 8-methyl-trans-dec-2-enoyl-ACP | cyrosol | 4.2.1.0 | unknown gene | -
8-methyl-trans-dec-2-enoyl-ACP:NAD+ oxidoreductase (A-specific) | H+ + NADH + 8-methyl-trans-dec-2-enoyl-ACP -> NAD + 8-methyl-decanoyl-ACP | cyrosol | 1.3.1.0 | - | -
8-methyl-decanoyl-ACP:malonyl-[acyl-carrier-protein] C-acyltransferase (decarboxylating) | H+ + Malonyl-acyl-carrierprotein- + 8-methyl-decanoyl-ACP -> CO2 + ACP + 10-methyl-3-oxo-dodecanoyl-ACP | cyrosol | 2.3.1.0 | - | -
10-methyl-3-oxo-dodecanoyl-ACP:NADP+ oxidoreductase | H+ + NADPH + 10-methyl-3-oxo-dodecanoyl-ACP <-> NADP + 10-methyl-3-hydroxy-dodecanoyl-ACP | cyrosol | 1.1.1.0 | - | -
10-methyl-3-hydroxy-dodecanoyl-ACP hydro-lyase | 10-methyl-3-hydroxy-dodecanoyl-ACP -> H2O + 10-methyl-trans-dodec-2-enoyl-ACP | cyrosol | 4.2.1.0 | unknown gene | -
10-methyl-trans-dodec-2-enoyl-ACP:NAD+ oxidoreductase (A-specific) | H+ + NADH + 10-methyl-trans-dodec-2-enoyl-ACP -> NAD + 10-methyl-dodecanoyl-ACP | cyrosol | 1.3.1.0 | - | -
10-methyl-dodecanoyl-ACP:malonyl-[acyl-carrier-protein] C-acyltransferase (decarboxylating) | H+ + Malonyl-acyl-carrierprotein- + 10-methyl-dodecanoyl-ACP -> CO2 + ACP + 12-methyl-3-oxo-tetra-decanoyl-ACP | cyrosol | 2.3.1.0 | - | -
12-methyl-3-oxo-tetra-decanoyl-ACP:NADP+ oxidoreductase | H+ + NADPH + 12-methyl-3-oxo-tetra-decanoyl-ACP <-> NADP + 12-methyl-3-hydroxy-tetra-decanoyl-ACP | cyrosol | 1.1.1.0 | - | -
12-methyl-3-hydroxy-tetra-decanoyl-ACP hydro-lyase | 12-methyl-3-hydroxy-tetra-decanoyl-ACP -> H2O + 12-methyl-trans-tetra-dec-2-enoyl-ACP | cyrosol | 4.2.1.0 | unknown gene | -
12-methyl-trans-tetra-dec-2-enoyl-ACP:NAD+ oxidoreductase (A-specific) | H+ + NADH + 12-methyl-trans-tetra-dec-2-enoyl-ACP -> NAD + 12-methyl-tetra-decanoyl-ACP | cyrosol | 1.3.1.0 | - | -
12-methyl-tetra-decanoyl-ACP:malonyl-[acyl-carrier-protein] C-acyltransferase (decarboxylating) | H+ + Malonyl-acyl-carrierprotein- + 12-methyl-tetra-decanoyl-ACP -> CO2 + ACP + 14-methyl-3-oxo-hexa-decanoyl-ACP | cyrosol | 2.3.1.0 | - | -
14-methyl-3-oxo-hexa-decanoyl-ACP:NADP+ oxidoreductase | H+ + NADPH + 14-methyl-3-oxo-hexa-decanoyl-ACP <-> NADP + 14-methyl-3-hydroxy-hexa-decanoyl-ACP | cyrosol | 1.1.1.0 | - | -
14-methyl-3-hydroxy-hexa-decanoyl-ACP hydro-lyase | 14-methyl-3-hydroxy-hexa-decanoyl-ACP -> H2O + 14-methyl-trans-hexa-dec-2-enoyl-ACP | cyrosol | 4.2.1.0 | unknown gene | -
14-methyl-trans-hexa-dec-2-enoyl-ACP:NAD+ oxidoreductase (A-specific) | H+ + NADH + 14-methyl-trans-hexa-dec-2-enoyl-ACP -> NAD + 14-methyl-hexa-decanoyl-ACP | cyrosol | 1.3.1.0 | - | -
5-methyl-3-oxo-hexanoyl-ACP:NADP+ oxidoreductase | H+ + NADPH + 5-methyl-3-oxo-hexanoyl-ACP <-> NADP + 5-methyl-3-hydroxy-hexanoyl-ACP | cyrosol | 1.1.1.0 | - | -
5-methyl-3-hydroxy-hexanoyl-ACP hydro-lyase | 5-methyl-3-hydroxy-hexanoyl-ACP -> H2O + 5-methyl-trans-hex-2-enoyl-ACP | cyrosol | 4.2.1.0 | unknown gene | -
5-methyl-trans-hex-2-enoyl-ACP:NAD+ oxidoreductase (A-specific) | H+ + NADH + 5-methyl-trans-hex-2-enoyl-ACP -> NAD + 5-methyl-hexanoyl-ACP | cyrosol | 1.3.1.0 | - | -
5-methyl-hexanoyl-ACP:malonyl-[acyl-carrier-protein] C-acyltransferase (decarboxylating) | H+ + Malonyl-acyl-carrierprotein- + 5-methyl-hexanoyl-ACP -> CO2 + ACP + 7-methyl-3-oxo-octanoyl-ACP | cyrosol | 2.3.1.0 | - | -
7-methyl-3-oxo-octanoyl-ACP:NADP+ oxidoreductase | H+ + NADPH + 7-methyl-3-oxo-octanoyl-ACP <-> NADP + 7-methyl-3-hydroxy-octanoyl-ACP | cyrosol | 1.1.1.0 | - | -
7-methyl-3-hydroxy-octanoyl-ACP hydro-lyase | 7-methyl-3-hydroxy-octanoyl-ACP -> H2O + 7-methyl-trans-oct-2-enoyl-ACP | cyrosol | 4.2.1.0 | unknown gene | -
7-methyl-trans-oct-2-enoyl-ACP:NAD+ oxidoreductase (A-specific) | H+ + NADH + 7-methyl-trans-oct-2-enoyl-ACP -> NAD + 7-methyl-octanoyl-ACP | cyrosol | 1.3.1.0 | - | -
7-methyl-octanoyl-ACP:malonyl-[acyl-carrier-protein] C-acyltransferase (decarboxylating) | H+ + Malonyl-acyl-carrierprotein- + 7-methyl-octanoyl-ACP -> CO2 + ACP + 9-methyl-3-oxo-decanoyl-ACP | cyrosol | 2.3.1.0 | - | -
9-methyl-3-oxo-decanoyl-ACP:NADP+ oxidoreductase | H+ + NADPH + 9-methyl-3-oxo-decanoyl-ACP <-> NADP + 9-methyl-3-hydroxy-decanoyl-ACP | cyrosol | 1.1.1.0 | - | -
9-methyl-3-hydroxy-decanoyl-ACP hydro-lyase | 9-methyl-3-hydroxy-decanoyl-ACP -> H2O + 9-methyl-trans-dec-2-enoyl-ACP | cyrosol | 4.2.1.0 | unknown gene | -
9-methyl-trans-dec-2-enoyl-ACP:NAD+ oxidoreductase (A-specific) | H+ + NADH + 9-methyl-trans-dec-2-enoyl-ACP -> NAD + 9-methyl-decanoyl-ACP | cyrosol | 1.3.1.0 | - | -
9-methyl-decanoyl-ACP:malonyl-[acyl-carrier-protein] C-acyltransferase (decarboxylating) | H+ + Malonyl-acyl-carrierprotein- + 9-methyl-decanoyl-ACP -> CO2 + ACP + 11-methyl-3-oxo-dodecanoyl-ACP | cyrosol | 2.3.1.0 | - | -
11-methyl-3-oxo-dodecanoyl-ACP:NADP+ oxidoreductase | H+ + NADPH + 11-methyl-3-oxo-dodecanoyl-ACP <-> NADP + 11-methyl-3-hydroxy-dodecanoyl-ACP | cyrosol | 1.1.1.0 | - | -
11-methyl-3-hydroxy-dodecanoyl-ACP hydro-lyase | 11-methyl-3-hydroxy-dodecanoyl-ACP -> H2O + 11-methyl-trans-dodec-2-enoyl-ACP | cyrosol | 4.2.1.0 | unknown gene | -
11-methyl-trans-dodec-2-enoyl-ACP:NAD+ oxidoreductase (A-specific) | H+ + NADH + 11-methyl-trans-dodec-2-enoyl-ACP -> NAD + 11-methyl-dodecanoyl-ACP | cyrosol | 1.3.1.0 | - | -
11-methyl-dodecanoyl-ACP:malonyl-[acyl-carrier-protein] C-acyltransferase (decarboxylating) | H+ + Malonyl-acyl-carrierprotein- + 11-methyl-dodecanoyl-ACP -> CO2 + ACP + 13-methyl-3-oxo-tetra-decanoyl-ACP | cyrosol | 2.3.1.0 | - | -
13-methyl-3-oxo-tetra-decanoyl-ACP:NADP+ oxidoreductase | H+ + NADPH + 13-methyl-3-oxo-tetra-decanoyl-ACP <-> NADP + 13-methyl-3-hydroxy-tetra-decanoyl-ACP | cyrosol | 1.1.1.0 | - | -
13-methyl-3-hydroxy-tetra-decanoyl-ACP hydro-lyase | 13-methyl-3-hydroxy-tetra-decanoyl-ACP -> H2O + 13-methyl-trans-tetra-dec-2-enoyl-ACP | cyrosol | 4.2.1.0 | unknown gene | -
13-methyl-trans-tetra-dec-2-enoyl-ACP:NAD+ oxidoreductase (A-specific) | H+ + NADH + 13-methyl-trans-tetra-dec-2-enoyl-ACP -> NAD + 13-methyl-tetra-decanoyl-ACP | cyrosol | 1.3.1.0 | - | -
13-methyl-tetra-decanoyl-ACP:malonyl-[acyl-carrier-protein] C-acyltransferase (decarboxylating) | H+ + Malonyl-acyl-carrierprotein- + 13-methyl-tetra-decanoyl-ACP -> CO2 + ACP + 15-methyl-3-oxo-hexa-decanoyl-ACP | cyrosol | 2.3.1.0 | - | -
15-methyl-3-oxo-hexa-decanoyl-ACP:NADP+ oxidoreductase | H+ + NADPH + 15-methyl-3-oxo-hexa-decanoyl-ACP <-> NADP + 15-methyl-3-hydroxy-hexa-decanoyl-ACP | cyrosol | 1.1.1.0 | - | -
15-methyl-3-hydroxy-hexa-decanoyl-ACP hydro-lyase | 15-methyl-3-hydroxy-hexa-decanoyl-ACP -> H2O + 15-methyl-trans-hexa-dec-2-enoyl-ACP | cyrosol | 4.2.1.0 | unknown gene | -
15-methyl-trans-hexa-dec-2-enoyl-ACP:NAD+ oxidoreductase (A-specific) | H+ + NADH + 15-methyl-trans-hexa-dec-2-enoyl-ACP -> NAD + 15-methyl-hexa-decanoyl-ACP | cyrosol | 1.3.1.0 | - | -
anteisopentadecanoyl-cardiolipin synthase | 2 Dianteisopentadecanoylphosphatidylglycerol <-> Glycerol + Anteisopentadecanoylcardiolipin (B. subtilis) | cyrosol | - | - | -
myristoyl-cardiolipin synthase | 2 Phosphatidylglycerol ditetradecanoyl <-> Glycerol + Myristoylcardiolipin (B. subtilis) | cyrosol | - | - | -
isohexadecanoyl-cardiolipin synthase | 2 Diisohexadecanoylphosphatidylglycerol <-> Glycerol + Isohexadecanoylcardiolipin (B. subtilis) | cyrosol | - | - | -
isotetradecanoyl-cardiolipin synthase | 2 Diisotetradecanoylphosphatidylglycerol <-> Glycerol + Isotetradecanoylcardiolipin (B. subtilis) | cyrosol | - | - | -
stearoyl-cardiolipin synthase | 2 Phosphatidylglycerol dioctadecanoyl <-> Glycerol + Stearoylcardiolipin (B. subtilis) | cyrosol | - | - | -
anteisoheptadecanoyl-Diacylglycerol kinase | ATP + 1,2-Dianteisoheptadecanoyl-sn-glycerol <-> ADP + 1,2-dianteisoheptadecanoyl-sn-glycerol 3-phosphate | cyrosol | 2.7.1.107 | - | -
4-methyl-3-oxo-pentanoyl-ACP:NADP+ oxidoreductase | H+ + NADPH + 4-methyl-3-oxo-pentanoyl-ACP <-> NADP + 4-methyl-3-hydroxy-pentanoyl-ACP | cyrosol | 1.1.1.0 | - | -
12-methyl-3-oxo-tridecanoyl-ACP:NADP+ oxidoreductase | H+ + NADPH + 12-methyl-3-oxo-tridecanoyl-ACP <-> NADP + 12-methyl-3-hydroxy-tridecanoyl-ACP | cyrosol | 1.1.1.0 | - | -
NCAIR synthetase and NCAIR mutase | ATP + AIR + H2CO3 -> H+ + ADP + Phosphate + 5'-Phosphoribosyl-4-carboxy-5-aminoimidazole | cyrosol | - | - | -
Vitamin ABC transport | ATP [cyrosol] + H2O [cyrosol] + Vitamin B12 [extracellular] -> H+ [cyrosol] + ADP [cyrosol] + Phosphate [cyrosol] + Vitamin B12 [cyrosol] | several | - | - | -
INSt2r | Inosine [extracellular] + H+ [extracellular] <-> H+ [cyrosol] + Inosine [cyrosol] | several | - | - | -
Poly(glycerol-phosphate) alpha-glucosyltransferase | 45 UDP-glucose + Prenol-45n teichoic acid <-> 45 UDP + Prenol-45n teichoic acid-glucose substituted | cyrosol | 2.4.1.52 | - | -
Orthophosphate-ABC transport | ATP [cyrosol] + H2O [cyrosol] + Phosphate [extracellular] <-> H+ [cyrosol] + ADP [cyrosol] + 2 Phosphate [cyrosol] | several | 3.6.3.27 | - | -
3-Oxooctodecanoyl-ACP:malonyl-[acyl-carrier-protein] C-acyltransferase (decarboxylating) | H+ + hexadecanoyl-acp + Malonyl-acyl-carrierprotein- -> CO2 + ACP + 3-Oxooctodecanoyl-ACP | cyrosol | 2.3.1.0 | - | -
3-Hydroxyoctodecanoyl-ACP:NADP+ oxidoreductase | H+ + NADPH + 3-Oxooctodecanoyl-ACP <-> NADP + 3-Hydroxyoctodecanoyl-ACP | cyrosol | 1.1.1.0 | - | -
D-Glucose-6-phosphate ketol-isomerase | D-glucose-6-phosphate <-> D-fructose-6-phosphate | cyrosol | 5.3.1.9 | - | -
D-Mannose-6-phosphate ketol-isomerase | D-mannose-6-phosphate <-> D-fructose-6-phosphate | cyrosol | 5.3.1.8 | - | -
ATP:D-fructose 6-phosphotransferase | ATP + D-Fructose <-> ADP + D-fructose-6-phosphate | cyrosol | 2.7.1.1 | - | -
NADH dehydrogenase (ubiquinone-8 & 3.5 protons) | 4.5 H+ [cyrosol] + NADH [cyrosol] + Ubiquinone-8 [cyrosol] <-> NAD [cyrosol] + 3.5 H+ [extracellular] + Ubiquinol-8 [cyrosol] | several | 1.6.5.3 | - | -
LYSt3r | L-Lysine [cyrosol] + H+ [extracellular] <-> H+ [cyrosol] + L-Lysine [extracellular] | several | - | - | -
Spermidine-ABC transport | ATP [cyrosol] + H2O [cyrosol] + Spermidine [extracellular] -> H+ [cyrosol] + ADP [cyrosol] + Phosphate [cyrosol] + Spermidine [cyrosol] | several | 3.6.3.31 | - | -
Spermidine acetyltransferase | Acetyl-CoA + Spermidine -> H+ + CoA + N1-Acetylspermidine | cyrosol | 2.3.1.57 | - | -
Spermidine acetyltransferase (N8) | Acetyl-CoA + Spermidine -> H+ + CoA + N8-Acetylspermidine | cyrosol | 2.3.1.57 | - | -
D-Glucose-6-phosphate:NADP+ 1-oxoreductase | NADP + D-glucose-6-phosphate <-> H+ + NADPH + 6-phospho-D-glucono-1-5-lactone | cyrosol | 1.1.1.49 | - | -
NAD kinase (dTTP) | TTP + NAD <-> NADP + dTDP | cyrosol | 2.7.1.23 | - | -
Superoxide:superoxide oxidoreductase | 2 O2- -> O2 + H2O2 | cyrosol | 1.15.1.1 | - | -
Guanosine ion-coupled transport | H+ [extracellular] + Guanosine [extracellular] <-> H+ [cyrosol] + Guanosine [cyrosol] | several | - | - | -
L-arabinose transport via proton symport | H+ [extracellular] + L-Arabinose [extracellular] <-> H+ [cyrosol] + L-Arabinose [cyrosol] | several | - | - | -
potassium transport out via proton antiport | H+ [extracellular] + K+ [cyrosol] <-> H+ [cyrosol] + K+ [extracellular] | several | 2.A.37.-.- | - | -
myristoyl-lipoteichoic acid synthesis (n=24), linked, N-acetylglucosamine substituted | 24 UDP-N-acetylglucosamine + Myristoyllipoteichoic acid (n=24), linked, unsubstituted <-> 24 UDP + Myristoyllipoteichoic acid (n=24), linked, N-acetyl-D-glucosamine | cyrosol | 2.7.8.- | - | -
FACOAL150(ISO) | H+ + ATP + CoA + fa3 -> PPi + AMP + fa3coa | cyrosol | 6.2.1.3 | - | -
Undecaprenyl-diphospho-N-acetylmuramoyl-(N-acetylglucosamine)- | ATP + Undecaprenyl-diphospho-N-acetylmuramoyl--N-acetylglucosamine-L-ala-D-glu-meso-2-6-diaminopimeloyl-D-ala-D-ala + NH3 -> H+ + ADP + Phosphate + Undecaprenyl-diphospho-N-acetylmuramoyl-(N-acetylglucosamine)-L-alanyl-D-glutaminyl-meso-2,6-diaminopimeloyl-D-alanyl-D-alanine | cyrosol | 6.3.1.2 | - | -
anteisoheptadecanoyl-lipoteichoic acid synthesis (n=24), linked, glucose substituted | 24 UDP-glucose + Anteisoheptadecanoyllipoteichoic acid (n=24), linked, unsubstituted <-> 24 UDP + Anteisoheptadecanoyllipoteichoic acid (n=24), linked, glucose substituted | cyrosol | 2.4.1.52 | - | -
anteisoheptadecanoyl-lipoteichoic acid synthesis (n=24), linked, N-acetylglucosamine substituted | 24 UDP-N-acetylglucosamine + Anteisoheptadecanoyllipoteichoic acid (n=24), linked, unsubstituted <-> 24 UDP + Anteisoheptadecanoyllipoteichoic acid (n=24), linked, N-acetyl-D-glucosamine | cyrosol | 2.7.8.- | - | -
trans-Octodec-2-enoyl-ACP:NAD+ oxidoreductase (A-specific) | H+ + NADH + trans-Octodec-2-enoyl-ACP -> NAD + Octodecanoyl-ACP | cyrosol | 1.3.1.0 | - | -
diacylglycerol kinase (n-C16:1) | ATP + 1,2-Diacyl-sn-glycerol dihexadec-9-enoyl <-> ADP + 1,2-dihexadec-9-enoyl-sn-glycerol 3-phosphate | cyrosol | 2.7.1.107 | - | -
CDP-diacylglycerol synthetase (n-C16:1) | CTP + 1,2-dihexadec-9-enoyl-sn-glycerol 3-phosphate <-> PPi + CDP-1,2-dihexadec-9-enoylglycerol | cyrosol | 2.7.7.41 | - | -
Phosphatidylserine syntase (n-C16:1) | L-Serine + CDP-1,2-dihexadec-9-enoylglycerol -> H+ + CMP + phosphatidylserine dihexadec-9-enoyl | cyrosol | 2.7.8.8 | - | -
Phosphatidylserine decarboxylase (n-C16:1) | 2 H+ + phosphatidylserine dihexadec-9-enoyl <-> CO2 + phosphatidylethanolamine dihexadec-9enoyl | cyrosol | 4.1.1.65 | - | -
Amylomaltase (maltotriose) | Maltose + Amylotriose <-> D-Glucose + Maltotetraose | cyrosol | 2.4.1.25 | - | -
Lactose galactohydrolase | H2O + LACT <-> D-Glucose + Galactose | cyrosol | 3.2.1.108 | - | -
Amylomaltase (maltohexaose) | Maltose + Maltohexaose <-> D-Glucose + Maltoheptaose | cyrosol | 2.4.1.25 | - | -